Lactobacillus oligofermentans DSM 15707 = LMG 22743 (Tjmoutinho/Lactobacillus): Pantothenate and CoA biosynthesis
Organism: Paucilactobacillus oligofermentans DSM 15707 = LMG 22743
11 reactions and 7 genes.
The model file names no subsystems; reactions are grouped by the subsystem or pathway that their identifiers have in BiGG, VMH, KEGG or MetaCyc, so a group may be only a fragment of its pathway.

1. ATP:pantothenate 4'-phosphotransferase (rxn12510_c), EC 2.7.1.33
   ATP + PAN ⇌ ADP + H+ + 4-phosphopantothenate  (cytosol)
   Genes: (1423778_._4_._peg_._237 or 1423778_._4_._peg_._917) or (1423778_._4_._peg_._237 or 1423778_._4_._peg_._917)

2. (R)-4'-Phosphopantothenate:L-cysteine ligase (rxn09177_c), EC 6.3.2.5
   CTP + L-Cysteine + 4-phosphopantothenate → PPi + CMP + 2 H+ + (R)-4'-Phosphopantothenoyl-L-cysteine  (cytosol)
   Genes: 1423778_._4_._peg_._1753

3. ATP:pantothenate 4'-phosphotransferase (rxn03047_c), EC 2.7.1.33
   ATP + N-Pantothenoylcysteine ⇌ ADP + H+ + (R)-4'-Phosphopantothenoyl-L-cysteine  (cytosol)
   Genes: 1423778_._4_._peg_._237 or 1423778_._4_._peg_._917

4. N-[(R)-4'-Phosphopantothenoyl]-L-cysteine carboxy-lyase (rxn02341_c), EC 4.1.1.36
   H+ + (R)-4'-Phosphopantothenoyl-L-cysteine → CO2 + Phosphopantetheine  (cytosol)
   Genes: 1423778_._4_._peg_._1753 and 1423778_._4_._peg_._1753

5. ATP:pantetheine-4'-phosphate adenylyltransferase (rxn02175_c), EC 2.7.7.3
   ATP + Phosphopantetheine ⇌ PPi + Dephospho-CoA  (cytosol)
   Genes: 1423778_._4_._peg_._1474

6. ATP:dephospho-CoA 3'-phosphotransferase (rxn00100_c), EC 2.7.1.24
   ATP + Dephospho-CoA → ADP + CoA + H+  (cytosol)
   Genes: 1423778_._4_._peg_._580

7. ATP:pantothenate 4'-phosphotransferase (rxn02128_c), EC 2.7.1.33, 2.7.1.34
   ATP + Pantetheine ⇌ ADP + H+ + Phosphopantetheine  (cytosol)
   Genes: 1423778_._4_._peg_._237 or 1423778_._4_._peg_._917

8. (R)-4'-Phosphopantothenate:L-cysteine ligase (rxn12512_c), EC 6.3.2.5, 6.3.2.51
   ATP + L-Cysteine + 4-phosphopantothenate → PPi + AMP + 2 H+ + (R)-4'-Phosphopantothenoyl-L-cysteine  (cytosol)
   Genes: 1423778_._4_._peg_._1753

9. (R)-Pantoate:NADP+ 2-oxidoreductase (rxn01790_c), EC 1.1.1.169
   NADP + Pantoate ⇌ NADPH + H+ + 2-Dehydropantoate  (cytosol)
   Genes: 1423778_._4_._peg_._1301 or 1423778_._4_._peg_._1301

10. 5,10-Methylenetetrahydrofolate:3-methyl-2-oxobutanoate hydroxymethyltransferase (rxn00912_c), EC 2.1.2.11
   H2O + 3-Methyl-2-oxobutanoate + 5-10-Methylenetetrahydrofolate ⇌ Tetrahydrofolate + 2-Dehydropantoate  (cytosol)
   Genes: 1423778_._4_._peg_._1029

11. CoA:apo-[acyl-carrier-protein] pantetheinephosphotransferase (rxn06023_c), EC 2.7.8.-, 2.7.8.7
   CoA + apo-ACP → Adenosine 3-5-bisphosphate + ACP  (cytosol)

Genes: 1423778_._4_._peg_._1753, 1423778_._4_._peg_._580, 1423778_._4_._peg_._1474, 1423778_._4_._peg_._237, 1423778_._4_._peg_._917, 1423778_._4_._peg_._1301, 1423778_._4_._peg_._1029